iTO_bh (bheavner/yeast_models): genome-scale metabolic model of Saccharomyces cerevisiae S288C
File iTO_bh.mat in the GitHub repository bheavner/yeast_models.

The model has 1560 reactions, 1218 metabolites and 961 genes. Metabolites by compartment: unstated 1218.
The model file names no subsystems; reactions are grouped by the subsystem or pathway that their identifiers have in BiGG, VMH, KEGG or MetaCyc, so a group may be only a fragment of its pathway.

Subsystems (reactions, genes):
- Reactions with no subsystem: 1270, 950
- Exchange and demand reactions: 270, 0
- Transport, extracellular: 10, 0
- Fructose and mannose metabolism: 2, 3
- Citric Acid Cycle: 2, 2
- Transport of unknown mechanism: 1, 0
- Nucleotide Metabolism: 1, 1
- Nitrogen metabolism: 1, 2
- Valine, leucine, and isoleucine metabolism: 1, 1
- Nucleotide Salvage Pathway: 1, 2
- Anaplerotic Reactions: 1, 1

Biomass reaction Biomass production, carbon limited: 1.1358 1,3-beta-D-glucan + 0.051 AMP + 59.276 ATP + 0.05 CMP + 0.051 GMP + 0.35734 L-alanine + 0.13579 L-arginine + 0.17152 L-asparagine + 0.17152 L-aspartate + 0.04288 L-cysteine + 0.268 L-glutamate + 0.268 L-glutamine + 0.075041 L-histidine + 0.17152 L-isoleucine + 0.25014 L-leucine + 0.23942 L-lysine + 0.050027 L-methionine + 0.11435 L-phenylalanine + 0.12864 L-proline + 0.25371 L-serine + 0.19653 L-threonine + 0.028 L-tryptophan + 0.096481 L-tyrosine + 0.25728 L-valine + 0.067 UMP + 0.023371 alpha,alpha-trehalose + 0.003587 dAMP + 0.002432 dCMP + 0.002432 dGMP + 0.003587 dTMP + 0.32518 glycine + 0.51852 glycogen + lipids + 0.82099 mannan + 0.02 sulfate => 59.276 ADP + biomass + 59.305 phosphate

Biomass reaction Model-specific reaction, used to group lipid formation for biomass production (carbon limited): 0.001531 1-phosphatidyl-1D-myo-inositols + 5.6e-05 4,4-dimethylzymosterol + 0.000206 acyl acids + 9.6e-05 episterol + 0.000125 ergosta-5,7,22,24(28)-tetraen-3beta-ol + 0.000812 ergosterol ester + 0.005603 ergosterol + 0.000114 fecosterol + 6.6e-05 inositol-mannose-P-inositol-P-D-ceramide + 0.000351 inositol-mannose-P-inositol-P-P-ceramide + 3.2e-05 lanosterol + 0.002884 phosphatidylcholines + 0.000697 phosphatidylethanolamines + 0.000373 phosphatidylserine + 0.000781 triglycerides + 1.5e-05 zymosterol => lipids